15070 (SBRG/Pseudomonas_putida_GEMs): Transport, periplasmatic
Organism: an organism or community that the file does not name
3 reactions and 3 genes.
The model file names no subsystems; reactions are grouped by the subsystem or pathway that their identifiers have in BiGG, VMH, KEGG or MetaCyc, so a group may be only a fragment of its pathway.

- H+ [compartment p] + Sodium [cytosol] ⇌ H+ [cytosol] + Sodium [compartment p]. sodium proton antiporter HNA is 11 periplasm, encoded by PP_1587 or PP_4974.
- Phenylacetic acid [extracellular space] ⇌ Phenylacetic acid [compartment p]. Phenylacetic acid transport via outer membrane porin, encoded by PP_3271.
- H+ [compartment p] + Uridine [compartment p] ⇌ H+ [cytosol] + Uridine [cytosol]. uridine transport in via proton symport reversible periplasm, no gene assigned.

Genes: PP_1587, PP_4974, PP_3271